Phenylalanine metabolism - Shewanella putrefaciens 200
KEGG pathway shp00360
Organism: Shewanella putrefaciens 200 (Prokaryotes > Bacteria > other Gammaproteobacteria > Shewanella)
Genes are placed on KEGG's reference pathway by orthology. The organism may not use every step.
Class: Metabolism > Amino acid metabolism

Reactions
  Phenylpyruvate <=> L-Phenylalanine. L-Phenylalanine + 2-Oxoglutarate <=> Phenylpyruvate + L-Glutamate (R00694, EC 2.6.1.1, 2.6.1.57, 2.6.1.9). Catalysed by aspartate aminotransferase: Sput200_1965; histidinol-phosphate aminotransferase: Sput200_1830; aromatic-amino-acid transaminase: Sput200_2044.
  Phenylpyruvate => 2-Hydroxyphenylacetate. Phenylpyruvate + Oxygen <=> 2-Hydroxyphenylacetate + CO2 (R01372, EC 1.13.11.27). Catalysed by 4-hydroxyphenylpyruvate dioxygenase: Sput200_1689.
  2-Phenylacetamide => Phenylacetic acid. 2-Phenylacetamide + H2O <=> Phenylacetic acid + Ammonia (R02540, EC 3.5.1.4). Catalysed by amidase: Sput200_2899.
  L-Phenylalanine => N-Acetyl-L-phenylalanine. Acetyl-CoA + L-Phenylalanine <=> CoA + N-Acetyl-L-phenylalanine (R00693, EC 2.3.1.53). Catalysed by L-phenylalanine/L-methionine N-acetyltransferase: Sput200_1271.
  L-Phenylalanine => 2-Phenylacetamide. L-Phenylalanine + Oxygen <=> 2-Phenylacetamide + CO2 (R00698, EC 1.11.1.21). Catalysed by catalase-peroxidase: Sput200_0279.
  L-Phenylalanine => L-Tyrosine. Tetrahydrobiopterin + L-Phenylalanine + Oxygen <=> Dihydrobiopterin + L-Tyrosine + H2O (R01795, EC 1.14.16.1). Catalysed by phenylalanine-4-hydroxylase: Sput200_1401.
